# Cardiolipin Biosynthesis CL(11:0/11:0/18:0/a-21:0) (PW184308)

Organism: Homo sapiens
Category: Metabolic

## Summary
Cardiolipin (CL) is an important component of the inner mitochondrial membrane where it constitutes about 20% of the total lipid composition. It is essential for the optimal function of numerous enzymes that are involved in mitochondrial energy metabolism (Wikipedia). Cardiolipin biosynthesis occurs mainly in the mitochondria, but there also exists an alternative synthesis route for CDP-diacylglycerol that takes place in the endoplasmic reticulum. This second route may supplement this pathway. All membrane-localized enzymes are coloured dark green in the image. First, dihydroxyacetone phosphate (or glycerone phosphate) from glycolysis is used by the cytosolic enzyme glycerol-3-phosphate dehydrogenase [NAD(+)] to synthesize sn-glycerol 3-phosphate. Second, the mitochondrial outer membrane enzyme glycerol-3-phosphate acyltransferase esterifies an acyl-group to the sn-1 position of sn-glycerol 3-phosphate to form 1-acyl-sn-glycerol 3-phosphate (lysophosphatidic acid or LPA). Third, the enzyme 1-acyl-sn-glycerol-3-phosphate acyltransferase converts LPA into phosphatidic acid (PA or 1,2-diacyl-sn-glycerol 3-phosphate) by esterifying an acyl-group to the sn-2 position of the glycerol backbone. PA is then transferred to the inner mitochondrial membrane to continue cardiolipin synthesis. Fourth, magnesium-dependent phosphatidate cytidylyltransferase catalyzes the conversion of PA into CDP-diacylglycerol. Fifth, CDP-diacylglycerol--glycerol-3-phosphate 3-phosphatidyltransferase synthesizes phosphatidylglycerophosphate (PGP). Sixth, phosphatidylglycerophosphatase and protein-tyrosine phosphatase dephosphorylates PGP to form phosphatidylglycerol (PG). Last, cardiolipin synthase catalyzes the synthesis of cardiolipin by transferring a phosphatidyl group from a second CDP-diacylglycerol to PG. It requires a divalent metal cation cofactor.

## References
PMID 16678169, PMID 21173190, PMID 22409430, PMID 18238778, PMID 16460752